Central meta-cleavage pathway of aromatic compound degradation in an organism or community that the file does not name
Subsystem of Opt83333_1.gapfilled (migp11/consistency-analysis), a genome-scale metabolic model of an organism or community that the file does not name. It holds 6 reactions and 3 genes.

1. 3-hydroxycinnamate hydroxylase (rxn04602), EC 1.14.13.127
   3-Coumaric acid + O2 + NADH + H+ => 2,3-dihydroxicinnamic acid + H2O + NAD  (cytosol)
   Genes: peg.344

2. 2,3-dihydroxycinnamate 1,2-dioxygenase (rxn04603), EC 1.13.11.16
   O2 + 2,3-dihydroxicinnamic acid => 2-Hydroxy-6-ketononatrienedioate + H+  (cytosol)
   Genes: peg.345

3. 2-hydroxy-6-ketononotrienedioate hydrolase (rxn04604), EC 3.7.1.-, 3.7.1.14
   H2O + 2-Hydroxy-6-ketononatrienedioate => Fumarate + H+ + Oxopent-4-enoate  (cytosol)
   Genes: peg.346

4. 3-(3-hydroxy-phenyl)propionate hydroxylase (rxn04601), EC 1.14.13.127
   O2 + NADH + Dihydro-3-coumaric acid + H+ => 2,3-Dihydroxyphenylpropanoate + H2O + NAD  (cytosol)
   Genes: peg.344

5. 2,3-dihydroxypheylpropionate 1,2-dioxygenase (rxn03038), EC 1.13.11.16
   O2 + 2,3-Dihydroxyphenylpropanoate => H+ + 2-Hydroxy-6-oxonona-2,4-diene-1,9-dioate  (cytosol)
   Genes: peg.345

6. 2-hydroxy-6-ketonona-2,4-dienedioic acid hydrolase (rxn01895), EC 3.7.1.-, 3.7.1.14
   2-Hydroxy-6-oxonona-2,4-diene-1,9-dioate + H2O => Succinate + Oxopent-4-enoate + H+  (cytosol)
   Genes: peg.346